Phenylalanine, tyrosine and tryptophan biosynthesis in Succinivibrio dextrinosolvens
Subsystem of Succinivibrio_dextrinosolvens (ChildrenGutMicrobialGEMs), a genome-scale metabolic model of Succinivibrio dextrinosolvens. It holds 18 reactions.

1. Phosphoenolpyruvate:D-erythrose-4-phosphate (rxn01332), EC 2.5.1.54
   H2O + Phosphoenolpyruvate + D-Erythrose4-phosphate -> H+ + Phosphate + DAHP  (cytosol)

2. 2-Dehydro-3-deoxy-D-arabino-heptonate 7-phosphate phosphate-lyase (rxn02212), EC 4.2.3.4
   DAHP -> H+ + Phosphate + 5-Dehydroquinate  (cytosol)

3. 3-Dehydroquinate hydro-lyase (rxn02213), EC 4.2.1.10
   5-Dehydroquinate -> H2O + 3-Dehydroshikimate  (cytosol)

4. Shikimate:NADP+ 5-oxidoreductase (rxn01740), EC 1.1.1.25
   NADP + Shikimate <-> H+ + NADPH + 3-Dehydroshikimate  (cytosol)

5. L-Aspartate:2-oxoglutarate aminotransferase (rxn01270), EC 2.6.1.57
   Oxaloacetate + Pretyrosine <-> L-Aspartate + Prephenate  (cytosol)

6. Prephenate hydro-lyase (decarboxylating) (rxn01000), EC 4.2.1.51
   H+ + Prephenate -> CO2 + H2O + Phenylpyruvate  (cytosol)

7. Prephenate:NADP+ oxidoreductase(decarboxylating) (rxn01269), EC 1.3.1.13
   NADP + Prephenate -> CO2 + NADPH + p-hydroxyphenylpyruvate  (cytosol)

8. Prephenate:NAD+ oxidoreductase(decarboxylating) (rxn01268), EC 1.3.1.12
   NAD + Prephenate -> CO2 + NADH + p-hydroxyphenylpyruvate  (cytosol)

9. ATP:shikimate 3-phosphotransferase (rxn01739), EC 2.7.1.71
   ATP + Shikimate <-> ADP + 3-phosphoshikimate  (cytosol)

10. Phosphoenolpyruvate:3-phosphoshikimate (rxn02476), EC 2.5.1.19
   Phosphoenolpyruvate + 3-phosphoshikimate <-> H+ + Phosphate + 5-O--1-Carboxyvinyl-3-phosphoshikimate  (cytosol)

11. 5-O-(1-Carboxyvinyl)-3-phosphoshikimate phosphate-lyase (rxn01255), EC 4.2.3.5
   5-O--1-Carboxyvinyl-3-phosphoshikimate -> H+ + Phosphate + Chorismate  (cytosol)

12. Chorismate pyruvate-lyase (amino-accepting) (rxn00726), EC 4.1.3.27
   NH3 + Chorismate <-> H+ + H2O + Pyruvate + Anthranilate  (cytosol)

13. N-(5-Phospho-D-ribosyl)anthranilate:pyrophosphate (rxn00791), EC 2.4.2.18
   PPi + N-5-phosphoribosyl-anthranilate <-> PRPP + Anthranilate  (cytosol)

14. Chorismate pyruvate-lyase (amino-accepting) (rxn00727), EC 4.1.3.27
   L-Glutamine + Chorismate -> H+ + L-Glutamate + Pyruvate + Anthranilate  (cytosol)

15. N-(5-Phospho-beta-D-ribosyl)anthranilate ketol-isomerase (rxn02508), EC 5.3.1.24
   N-5-phosphoribosyl-anthranilate <-> 1-(2-carboxyphenylamino)-1-deoxyribulose 5-phosphate  (cytosol)

16. 1-(2-Carboxyphenylamino)-1-deoxy-D-ribulose-5-phosphate (rxn02507), EC 4.1.1.48
   H+ + 1-(2-carboxyphenylamino)-1-deoxyribulose 5-phosphate <-> CO2 + H2O + Indoleglycerol phosphate  (cytosol)

17. (1S,2R)-1-C-(indol-3-yl)glycerol 3-phosphate (rxn01682), EC 4.1.2.8
   Indoleglycerol phosphate <-> Glyceraldehyde3-phosphate + indol  (cytosol)

18. L-Serine hydro-lyase (adding indoleglycerol-phosphate) (rxn00474), EC 4.2.1.122
   L-Serine + indol -> H2O + L-Tryptophan  (cytosol)